Glycerolipid metabolism in Olsenella sp. kh2p3
Subsystem of 1797112.0 (lanl/friendlyNets), a genome-scale metabolic model of Olsenella sp. kh2p3. It holds 4 reactions and 4 genes.
The model file names no subsystems; reactions are grouped by the subsystem or pathway that their identifiers have in BiGG, VMH, KEGG or MetaCyc, so a group may be only a fragment of its pathway.

- NAD + Glycerol <=> Glycerone + NADH + H+ in the cytosol. glycerol:NAD+ 2-oxidoreductase (EC 1.1.1.6), encoded by MCR5392269.1.
- ATP + Glycerol => ADP + H+ + Glycerol-3-phosphate in the cytosol. ATP:glycerol 3-phosphotransferase (EC 2.7.1.30), encoded by MCR5392075.1.
- NAD + Glycerol <=> NADH + H+ + D-Glyceraldehyde in the cytosol. Glycerol:NAD+ oxidoreductase (EC 1.1.1.-, 1.1.1.1, 1.1.1.21), encoded by MCR5392616.1.
- H2O + NAD + D-Glyceraldehyde => NADH + 2 H+ + Glycerate in the cytosol. D-Glyceraldehyde:NAD+ oxidoreductase (EC 1.2.1.3), encoded by MCR5393522.1.